AGORA2 Escherichia coli EC1848: Transport, periplasmatic (part 5 of 5)
Organism: Escherichia coli EC1848
1139 reactions.

924. SKF 104557  (N-Despropyl Ropinirole) diffusion extracellular to periplasm
   SKF 104557 (N-Despropyl Ropinirole) [extracellular space] <-> SKF 104557 (N-Despropyl Ropinirole) [periplasm]

925. SKF 96990 Glucuronide diffusion extracellular to periplasm
   SKF 96990 Glucuronide [extracellular space] <-> SKF 96990 Glucuronide [periplasm]

926. Glucuronate transport in via proton symport SKF 96990 Glucuronide, periplasmatic
   H+ [periplasm] + SKF 96990 Glucuronide [periplasm] -> H+ [cytosol] + SKF 96990 Glucuronide [cytosol]

927. beta-glucuronidase reaction product export SKF 96990, periplasmatic
   SKF 96990 [cytosol] -> SKF 96990 [periplasm]

928. SKF 96990 diffusion extracellular to periplasm
   SKF 96990 [extracellular space] <-> SKF 96990 [periplasm]

929. SKF 89124 Glucuronide diffusion extracellular to periplasm
   SKF 89124 Glucuronide [extracellular space] <-> SKF 89124 Glucuronide [periplasm]

930. Glucuronate transport in via proton symport SKF 89124 Glucuronide, periplasmatic
   H+ [periplasm] + SKF 89124 Glucuronide [periplasm] -> H+ [cytosol] + SKF 89124 Glucuronide [cytosol]

931. beta-glucuronidase reaction product export Hydroxy Ropinirole, periplasmatic
   Hydroxy Ropinirole [cytosol] -> Hydroxy Ropinirole [periplasm]

932. Hydroxy Ropinirole diffusion extracellular to periplasm
   Hydroxy Ropinirole [extracellular space] <-> Hydroxy Ropinirole [periplasm]

933. rosuvastatin-glucuronide diffusion extracellular to periplasm
   rosuvastatin-glucuronide [extracellular space] <-> rosuvastatin-glucuronide [periplasm]

934. Glucuronate transport in via proton symport rosuvastatin-glucuronide, periplasmatic
   H+ [periplasm] + rosuvastatin-glucuronide [periplasm] -> H+ [cytosol] + rosuvastatin-glucuronide [cytosol]

935. beta-glucuronidase reaction product export rosuvastatin, periplasmatic
   rosuvastatin [cytosol] -> rosuvastatin [periplasm]

936. rosuvastatin diffusion extracellular to periplasm
   rosuvastatin [extracellular space] <-> rosuvastatin [periplasm]

937. R-6-Hydroxywarfarin Glucuronate diffusion extracellular to periplasm
   R-6-Hydroxywarfarin Glucuronate [extracellular space] <-> R-6-Hydroxywarfarin Glucuronate [periplasm]

938. Glucuronate transport in via proton symport R-6-Hydroxywarfarin Glucuronate, periplasmatic
   R-6-Hydroxywarfarin Glucuronate [periplasm] + H+ [periplasm] -> R-6-Hydroxywarfarin Glucuronate [cytosol] + H+ [cytosol]

939. beta-glucuronidase reaction product export R-6-Hydroxywarfarin, periplasmatic
   R-6-Hydroxywarfarin [cytosol] -> R-6-Hydroxywarfarin [periplasm]

940. R-6-Hydroxywarfarin diffusion extracellular to periplasm
   R-6-Hydroxywarfarin [extracellular space] <-> R-6-Hydroxywarfarin [periplasm]

941. R-7-Hydroxy Warfarin Glucuronate diffusion extracellular to periplasm
   R-7-Hydroxy Warfarin Glucuronate [extracellular space] <-> R-7-Hydroxy Warfarin Glucuronate [periplasm]

942. Glucuronate transport in via proton symport R-7-Hydroxy Warfarin Glucuronate, periplasmatic
   R-7-Hydroxy Warfarin Glucuronate [periplasm] + H+ [periplasm] -> R-7-Hydroxy Warfarin Glucuronate [cytosol] + H+ [cytosol]

943. beta-glucuronidase reaction product export R-7-Hydroxywarfarin, periplasmatic
   R-7-Hydroxywarfarin [cytosol] -> R-7-Hydroxywarfarin [periplasm]

944. R-7-Hydroxywarfarin diffusion extracellular to periplasm
   R-7-Hydroxywarfarin [extracellular space] <-> R-7-Hydroxywarfarin [periplasm]

945. R-8-Hydroxywarfarin Glucuronate diffusion extracellular to periplasm
   R-8-Hydroxywarfarin Glucuronate [extracellular space] <-> R-8-Hydroxywarfarin Glucuronate [periplasm]

946. Glucuronate transport in via proton symport R-8-Hydroxywarfarin Glucuronate, periplasmatic
   R-8-Hydroxywarfarin Glucuronate [periplasm] + H+ [periplasm] -> R-8-Hydroxywarfarin Glucuronate [cytosol] + H+ [cytosol]

947. beta-glucuronidase reaction product export R-8-Hydroxywarfarin, periplasmatic
   R-8-Hydroxywarfarin [cytosol] -> R-8-Hydroxywarfarin [periplasm]

948. R-8-Hydroxywarfarin diffusion extracellular to periplasm
   R-8-Hydroxywarfarin [extracellular space] <-> R-8-Hydroxywarfarin [periplasm]

949. Salicin diffusion extracellular to periplasm
   Salicin [extracellular space] <-> Salicin [periplasm]

950. salicin transport via PEP:Pyr PTS, periplasmatic
   Phosphoenolpyruvate [cytosol] + Salicin [periplasm] -> Pyruvate [cytosol] + Salicin 6-phosphate [cytosol]

951. D-glucitol diffusion extracellular to periplasm
   D-glucitol [extracellular space] <-> D-glucitol [periplasm]

952. D sorbitol transport via PEPPyr PTS, periplasmatic
   Phosphoenolpyruvate [cytosol] + D-glucitol [periplasm] -> Pyruvate [cytosol] + D-Sorbitol 6-phosphate [cytosol]

953. beta-glucuronidase reaction product export Sb-611855 (Intermediate Of M3), periplasmatic
   Sb-611855 (Intermediate Of M3) [cytosol] -> Sb-611855 (Intermediate Of M3) [periplasm]

954. Sb-611855 (Intermediate Of M3) diffusion extracellular to periplasm
   Sb-611855 (Intermediate Of M3) [extracellular space] <-> Sb-611855 (Intermediate Of M3) [periplasm]

955. beta-glucuronidase reaction product export Sb_Y (Intermediate Of M4), periplasmatic
   Sb_Y (Intermediate Of M4) [cytosol] -> Sb_Y (Intermediate Of M4) [periplasm]

956. Sb_Y (Intermediate Of M4) diffusion extracellular to periplasm
   Sb_Y (Intermediate Of M4) [extracellular space] <-> Sb_Y (Intermediate Of M4) [periplasm]

957. SCH 488128 diffusion extracellular to periplasm
   SCH 488128 [extracellular space] <-> SCH 488128 [periplasm]

958. Glucuronate transport in via proton symport SCH 488128, periplasmatic
   H+ [periplasm] + SCH 488128 [periplasm] -> H+ [cytosol] + SCH 488128 [cytosol]

959. SCH 57871 Glucuronide diffusion extracellular to periplasm
   SCH 57871 Glucuronide [extracellular space] <-> SCH 57871 Glucuronide [periplasm]

960. Glucuronate transport in via proton symport SCH 57871 Glucuronide, periplasmatic
   H+ [periplasm] + SCH 57871 Glucuronide [periplasm] -> H+ [cytosol] + SCH 57871 Glucuronide [cytosol]

961. beta-glucuronidase reaction product export SCH 57871, periplasmatic
   SCH 57871 [cytosol] -> SCH 57871 [periplasm]

962. SCH 57871 diffusion extracellular to periplasm
   SCH 57871 [extracellular space] <-> SCH 57871 [periplasm]

963. selenite diffusion extracellular to periplasm
   selenite [extracellular space] <-> selenite [periplasm]

964. selenate diffusion extracellular to periplasm
   selenate [extracellular space] <-> selenate [periplasm]

965. D-serine diffusion extracellular to periplasm
   D-serine [extracellular space] <-> D-serine [periplasm]

966. d_Serine transport via proton symport, periplasmatic
   H+ [periplasm] + D-serine [periplasm] <-> H+ [cytosol] + D-serine [cytosol]

967. L-serine diffusion extracellular to periplasm
   L-serine [extracellular space] <-> L-serine [periplasm]

968. Major Facilitator (Mfs) Tcdb:2.A.18.8.1, periplasmatic
   H+ [periplasm] + L-serine [periplasm] -> H+ [cytosol] + L-serine [cytosol]

969. Major Facilitator (Mfs) Tcdb:2.A.1.44.1, periplasmatic
   L-serine [periplasm] <-> L-serine [cytosol]

970. Nw 1689 Acyl Glucuronide diffusion extracellular to periplasm
   Nw 1689 Acyl Glucuronide [extracellular space] <-> Nw 1689 Acyl Glucuronide [periplasm]

971. Glucuronate transport in via proton symport Nw 1689 Acyl Glucuronide, periplasmatic
   H+ [periplasm] + Nw 1689 Acyl Glucuronide [periplasm] -> H+ [cytosol] + Nw 1689 Acyl Glucuronide [cytosol]

972. beta-glucuronidase reaction product export Nw 1689 (N-Dealkylated Safinamide), periplasmatic
   Nw 1689 (N-Dealkylated Safinamide) [cytosol] -> Nw 1689 (N-Dealkylated Safinamide) [periplasm]

973. Nw 1689 (N-Dealkylated Safinamide) diffusion extracellular to periplasm
   Nw 1689 (N-Dealkylated Safinamide) [extracellular space] <-> Nw 1689 (N-Dealkylated Safinamide) [periplasm]

974. Sulfathiazole Glucuronide diffusion extracellular to periplasm
   Sulfathiazole Glucuronide [extracellular space] <-> Sulfathiazole Glucuronide [periplasm]

975. Glucuronate transport in via proton symport Sulfathiazole Glucuronide, periplasmatic
   H+ [periplasm] + Sulfathiazole Glucuronide [periplasm] -> H+ [cytosol] + Sulfathiazole Glucuronide [cytosol]

976. beta-glucuronidase reaction product export Sulfathiazole, periplasmatic
   Sulfathiazole [cytosol] -> Sulfathiazole [periplasm]

977. Sulfathiazole diffusion extracellular to periplasm
   Sulfathiazole [extracellular space] <-> Sulfathiazole [periplasm]

978. Siroheme diffusion extracellular to periplasm
   Siroheme [extracellular space] <-> Siroheme [periplasm]

979. Siroheme transport via ABC system, periplasmatic
   ATP [cytosol] + H2O [cytosol] + Siroheme [periplasm] -> ADP [cytosol] + H+ [cytosol] + phosphate [cytosol] + Siroheme [cytosol]

980. simvastatin-acyl-glucuronide diffusion extracellular to periplasm
   simvastatin-acyl-glucuronide [extracellular space] <-> simvastatin-acyl-glucuronide [periplasm]

981. Glucuronate transport in via proton symport simvastatin-acyl-glucuronide, periplasmatic
   H+ [periplasm] + simvastatin-acyl-glucuronide [periplasm] -> H+ [cytosol] + simvastatin-acyl-glucuronide [cytosol]

982. 2-Sulfamoylacetylphenol Glucuronide diffusion extracellular to periplasm
   2-Sulfamoylacetylphenol Glucuronide [extracellular space] <-> 2-Sulfamoylacetylphenol Glucuronide [periplasm]

983. Glucuronate transport in via proton symport 2-Sulfamoylacetylphenol Glucuronide, periplasmatic
   H+ [periplasm] + 2-Sulfamoylacetylphenol Glucuronide [periplasm] -> H+ [cytosol] + 2-Sulfamoylacetylphenol Glucuronide [cytosol]

984. beta-glucuronidase reaction product export 2-Sulfamoylacetylphenol, periplasmatic
   2-Sulfamoylacetylphenol [cytosol] -> 2-Sulfamoylacetylphenol [periplasm]

985. 2-Sulfamoylacetylphenol diffusion extracellular to periplasm
   2-Sulfamoylacetylphenol [extracellular space] <-> 2-Sulfamoylacetylphenol [periplasm]

986. beta-glucuronidase reaction product export simvastatin dihydroxy acid form, periplasmatic
   simvastatin dihydroxy acid form [cytosol] -> simvastatin dihydroxy acid form [periplasm]

987. simvastatin dihydroxy acid form diffusion extracellular to periplasm
   simvastatin dihydroxy acid form [extracellular space] <-> simvastatin dihydroxy acid form [periplasm]

988. SN38 glucuronide diffusion extracellular to periplasm
   SN38 glucuronide [extracellular space] <-> SN38 glucuronide [periplasm]

989. Glucuronate transport in via proton symport SN38 glucuronide, periplasmatic
   H+ [periplasm] + SN38 glucuronide [periplasm] -> H+ [cytosol] + SN38 glucuronide [cytosol]

990. beta-glucuronidase reaction product export SN-38 (active metabolite of irinotecan), periplasmatic
   SN-38 [cytosol] -> SN-38 [periplasm]

991. SN-38 diffusion extracellular to periplasm
   SN-38 [extracellular space] <-> SN-38 [periplasm]

992. sulfate diffusion extracellular to periplasm
   sulfate [extracellular space] <-> sulfate [periplasm]

993. sulfate transport in via proton symport, periplasmatic
   H+ [periplasm] + sulfate [periplasm] <-> H+ [cytosol] + sulfate [cytosol]

994. sulfate transport via ABC system, periplasmatic, EC 3.6.3.25
   ATP [cytosol] + H2O [cytosol] + sulfate [periplasm] -> ADP [cytosol] + H+ [cytosol] + phosphate [cytosol] + sulfate [cytosol]

995. Spermidine diffusion extracellular to periplasm
   Spermidine [extracellular space] <-> Spermidine [periplasm]

996. spermidine transport via ABC system, periplasmatic, EC 3.6.3.31
   ATP [cytosol] + H2O [cytosol] + Spermidine [periplasm] -> ADP [cytosol] + H+ [cytosol] + phosphate [cytosol] + Spermidine [cytosol]

997. Sulfinpyrazone Glucuronide diffusion extracellular to periplasm
   Sulfinpyrazone Glucuronide [extracellular space] <-> Sulfinpyrazone Glucuronide [periplasm]

998. Glucuronate transport in via proton symport Sulfinpyrazone Glucuronide, periplasmatic
   H+ [periplasm] + Sulfinpyrazone Glucuronide [periplasm] -> H+ [cytosol] + Sulfinpyrazone Glucuronide [cytosol]

999. Sulfinpyrazone Sulfone Glucuronide diffusion extracellular to periplasm
   Sulfinpyrazone Sulfone Glucuronide [extracellular space] <-> Sulfinpyrazone Sulfone Glucuronide [periplasm]

1000. Glucuronate transport in via proton symport Sulfinpyrazone Sulfone Glucuronide, periplasmatic
   H+ [periplasm] + Sulfinpyrazone Sulfone Glucuronide [periplasm] -> H+ [cytosol] + Sulfinpyrazone Sulfone Glucuronide [cytosol]

1001. beta-glucuronidase reaction product export Sulfinpyrazone Sulfone, periplasmatic
   Sulfinpyrazone Sulfone [cytosol] -> Sulfinpyrazone Sulfone [periplasm]

1002. Sulfinpyrazone Sulfone diffusion extracellular to periplasm
   Sulfinpyrazone Sulfone [extracellular space] <-> Sulfinpyrazone Sulfone [periplasm]

1003. beta-glucuronidase reaction product export Sulfinpyrazone, periplasmatic
   Sulfinpyrazone [cytosol] -> Sulfinpyrazone [periplasm]

1004. Sulfinpyrazone diffusion extracellular to periplasm
   Sulfinpyrazone [extracellular space] <-> Sulfinpyrazone [periplasm]

1005. Sitagliptin M3 (Ether Glucuronide Conjugate Of A Hydroxylated Derivative) diffusion extracellular to periplasm
   Sitagliptin M3 (Ether Glucuronide Conjugate Of A Hydroxylated Derivative) [extracellular space] <-> Sitagliptin M3 (Ether Glucuronide Conjugate Of A Hydroxylated Derivative) [periplasm]

1006. Glucuronate transport in via proton symport Sitagliptin M3 (Ether Glucuronide Conjugate Of A Hydroxylated Derivative), periplasm... <Preview truncated at 128 characters>
   H+ [periplasm] + Sitagliptin M3 (Ether Glucuronide Conjugate Of A Hydroxylated Derivative) [periplasm] -> H+ [cytosol] + Sitagliptin M3 (Ether Glucuronide Conjugate Of A Hydroxylated Derivative) [cytosol]

1007. Sitagliptin M4 (N-Carbomyl Glucuronide Conjugate) diffusion extracellular to periplasm
   Sitagliptin M4 (N-Carbomyl Glucuronide Conjugate) [extracellular space] <-> Sitagliptin M4 (N-Carbomyl Glucuronide Conjugate) [periplasm]

1008. Glucuronate transport in via proton symport Sitagliptin M4 (N-Carbomyl Glucuronide Conjugate), periplasmatic
   H+ [periplasm] + Sitagliptin M4 (N-Carbomyl Glucuronide Conjugate) [periplasm] -> H+ [cytosol] + Sitagliptin M4 (N-Carbomyl Glucuronide Conjugate) [cytosol]

1009. beta-glucuronidase reaction product export Sitagliptin, periplasmatic
   Sitagliptin [cytosol] -> Sitagliptin [periplasm]

1010. Sitagliptin diffusion extracellular to periplasm
   Sitagliptin [extracellular space] <-> Sitagliptin [periplasm]

1011. Sucrose diffusion extracellular to periplasm
   Sucrose [extracellular space] <-> Sucrose [periplasm]

1012. sucrose transport via PEP:Pyr PTS, periplasmatic
   Phosphoenolpyruvate [cytosol] + Sucrose [periplasm] -> Pyruvate [cytosol] + Sucrose 6-phosphate [cytosol]

1013. sulfoacetate diffusion extracellular to periplasm
   sulfoacetate [extracellular space] <-> sulfoacetate [periplasm]

1014. sulfoacetate transport via ABC system, periplasmatic
   ATP [cytosol] + H2O [cytosol] + sulfoacetate [periplasm] -> ADP [cytosol] + H+ [cytosol] + phosphate [cytosol] + sulfoacetate [cytosol]

1015. S-4-Hydroxywarfarin Glucuronate diffusion extracellular to periplasm
   S-4-Hydroxywarfarin Glucuronate [extracellular space] <-> S-4-Hydroxywarfarin Glucuronate [periplasm]

1016. Glucuronate transport in via proton symport S-4-Hydroxywarfarin Glucuronate, periplasmatic
   S-4-Hydroxywarfarin Glucuronate [periplasm] + H+ [periplasm] -> S-4-Hydroxywarfarin Glucuronate [cytosol] + H+ [cytosol]

1017. beta-glucuronidase reaction product export S-4-Hydroxywarfarin, periplasmatic
   S-4-Hydroxywarfarin [cytosol] -> S-4-Hydroxywarfarin [periplasm]

1018. S-4-Hydroxywarfarin diffusion extracellular to periplasm
   S-4-Hydroxywarfarin [extracellular space] <-> S-4-Hydroxywarfarin [periplasm]

1019. S-6-Hydroxywarfarin Glucuronate diffusion extracellular to periplasm
   S-6-Hydroxywarfarin Glucuronate [extracellular space] <-> S-6-Hydroxywarfarin Glucuronate [periplasm]

1020. Glucuronate transport in via proton symport S-6-Hydroxywarfarin Glucuronate, periplasmatic
   S-6-Hydroxywarfarin Glucuronate [periplasm] + H+ [periplasm] -> S-6-Hydroxywarfarin Glucuronate [cytosol] + H+ [cytosol]

1021. beta-glucuronidase reaction product export S-6-Hydroxywarfarin, periplasmatic
   S-6-Hydroxywarfarin [cytosol] -> S-6-Hydroxywarfarin [periplasm]

1022. S-6-Hydroxywarfarin diffusion extracellular to periplasm
   S-6-Hydroxywarfarin [extracellular space] <-> S-6-Hydroxywarfarin [periplasm]

1023. D-Tagaturonate diffusion extracellular to periplasm
   D-Tagaturonate [extracellular space] <-> D-Tagaturonate [periplasm]

1024. D-Tagaturonate transport via ABC system, periplasmatic
   ATP [cytosol] + H2O [cytosol] + D-Tagaturonate [periplasm] -> ADP [cytosol] + H+ [cytosol] + phosphate [cytosol] + D-Tagaturonate [cytosol]

1025. N-(2-Methyl-3-Chlorophenyl)-Anthranilic Acid diffusion extracellular to periplasm
   N-(2-Methyl-3-Chlorophenyl)-Anthranilic Acid [extracellular space] <-> N-(2-Methyl-3-Chlorophenyl)-Anthranilic Acid [periplasm]

1026. Glucuronate transport in via proton symport N-(2-Methyl-3-Chlorophenyl)-Anthranilic Acid, periplasmatic
   H+ [periplasm] + N-(2-Methyl-3-Chlorophenyl)-Anthranilic Acid [periplasm] -> H+ [cytosol] + N-(2-Methyl-3-Chlorophenyl)-Anthranilic Acid [cytosol]

1027. Taurine diffusion extracellular to periplasm
   Taurine [extracellular space] <-> Taurine [periplasm]

1028. taurine transport via ABC system, periplasmatic, EC 3.6.3.36
   ATP [cytosol] + H2O [cytosol] + Taurine [periplasm] -> ADP [cytosol] + H+ [cytosol] + phosphate [cytosol] + Taurine [cytosol]

1029. Taurocholate diffusion extracellular to periplasm
   taurocholate [extracellular space] <-> taurocholate [periplasm]

1030. taurochenodeoxycholate diffusion extracellular to periplasm
   taurochenodeoxycholate [extracellular space] <-> taurochenodeoxycholate [periplasm]

1031. Taurodeoxycholic acid diffusion extracellular to periplasm
   Taurodeoxycholic acid [extracellular space] <-> Taurodeoxycholic acid [periplasm]

1032. Troglitazone Glucuronide diffusion extracellular to periplasm
   Troglitazone Glucuronide [extracellular space] <-> Troglitazone Glucuronide [periplasm]

1033. Glucuronate transport in via proton symport Troglitazone Glucuronide, periplasmatic
   H+ [periplasm] + Troglitazone Glucuronide [periplasm] -> H+ [cytosol] + Troglitazone Glucuronide [cytosol]

1034. beta-glucuronidase reaction product export Troglitazone, periplasmatic
   Troglitazone [cytosol] -> Troglitazone [periplasm]

1035. Troglitazone diffusion extracellular to periplasm
   Troglitazone [extracellular space] <-> Troglitazone [periplasm]

1036. Tetrahydrofolate secretion, periplasmatic
   5,6,7,8-Tetrahydrofolate [cytosol] -> 5,6,7,8-Tetrahydrofolate [periplasm]

1037. 5,6,7,8-Tetrahydrofolate diffusion extracellular to periplasm
   5,6,7,8-Tetrahydrofolate [extracellular space] <-> 5,6,7,8-Tetrahydrofolate [periplasm]

1038. Thiamin diffusion extracellular to periplasm
   Thiamin [extracellular space] <-> Thiamin [periplasm]

1039. thiamine transport via ABC system, periplasmatic
   ATP [cytosol] + H2O [cytosol] + Thiamin [periplasm] -> ADP [cytosol] + H+ [cytosol] + phosphate [cytosol] + Thiamin [cytosol]

1040. Thiamine export via diffusion, periplasmatic
   Thiamin [cytosol] -> Thiamin [periplasm]

1041. L-threonine diffusion extracellular to periplasm
   L-threonine [extracellular space] <-> L-threonine [periplasm]

1042. L-threonine reversible transport via proton symport, periplasmatic
   H+ [periplasm] + L-threonine [periplasm] <-> H+ [cytosol] + L-threonine [cytosol]

1043. beta-glucuronidase reaction product export thiomethyl-sulphoxide-conjugate-acetaminophen, periplasmatic
   thiomethyl-sulphoxide-conjugate-acetaminophen [cytosol] -> thiomethyl-sulphoxide-conjugate-acetaminophen [periplasm]

1044. thiomethyl-sulphoxide-conjugate-acetaminophen diffusion extracellular to periplasm
   thiomethyl-sulphoxide-conjugate-acetaminophen [extracellular space] <-> thiomethyl-sulphoxide-conjugate-acetaminophen [periplasm]

1045. Thymidine diffusion extracellular to periplasm
   Thymidine [extracellular space] <-> Thymidine [periplasm]

1046. Thymidine Transport in via Proton Symport Reversible, periplasmatic
   H+ [periplasm] + Thymidine [periplasm] <-> H+ [cytosol] + Thymidine [cytosol]

1047. Thymidine Transport in via Sodium Symport, periplasmatic
   Sodium [periplasm] + Thymidine [periplasm] -> Sodium [cytosol] + Thymidine [cytosol]

1048. beta-glucuronidase reaction product export Tolfenamic Acid 1A, periplasmatic
   Tolfenamic Acid 1A [cytosol] -> Tolfenamic Acid 1A [periplasm]

1049. Tolfenamic Acid 1A diffusion extracellular to periplasm
   Tolfenamic Acid 1A [extracellular space] <-> Tolfenamic Acid 1A [periplasm]

1050. beta-glucuronidase reaction product export Tolfenamic Acid 1B, periplasmatic
   Tolfenamic Acid 1B [cytosol] -> Tolfenamic Acid 1B [periplasm]

1051. Tolfenamic Acid 1B diffusion extracellular to periplasm
   Tolfenamic Acid 1B [extracellular space] <-> Tolfenamic Acid 1B [periplasm]

1052. beta-glucuronidase reaction product export Tolfenamic Acid 1X, periplasmatic
   Tolfenamic Acid 1X [cytosol] -> Tolfenamic Acid 1X [periplasm]

1053. Tolfenamic Acid 1X diffusion extracellular to periplasm
   Tolfenamic Acid 1X [extracellular space] <-> Tolfenamic Acid 1X [periplasm]

1054. beta-glucuronidase reaction product export Tolfenamic Acid 2A, periplasmatic
   Tolfenamic Acid 2A [cytosol] -> Tolfenamic Acid 2A [periplasm]

1055. Tolfenamic Acid 2A diffusion extracellular to periplasm
   Tolfenamic Acid 2A [extracellular space] <-> Tolfenamic Acid 2A [periplasm]

1056. beta-glucuronidase reaction product export Tolfenamic Acid 2, periplasmatic
   Tolfenamic Acid 2 [cytosol] -> Tolfenamic Acid 2 [periplasm]

1057. Tolfenamic Acid 2 diffusion extracellular to periplasm
   Tolfenamic Acid 2 [extracellular space] <-> Tolfenamic Acid 2 [periplasm]

1058. beta-glucuronidase reaction product export Tolfenamic Acid 3, periplasmatic
   Tolfenamic Acid 3 [cytosol] -> Tolfenamic Acid 3 [periplasm]

1059. Tolfenamic Acid 3 diffusion extracellular to periplasm
   Tolfenamic Acid 3 [extracellular space] <-> Tolfenamic Acid 3 [periplasm]

1060. beta-glucuronidase reaction product export Tolfenamic Acid 4, periplasmatic
   Tolfenamic Acid 4 [cytosol] -> Tolfenamic Acid 4 [periplasm]

1061. Tolfenamic Acid 4 diffusion extracellular to periplasm
   Tolfenamic Acid 4 [extracellular space] <-> Tolfenamic Acid 4 [periplasm]

1062. N-(2-Hydroxymethyl-3-Chlorophenyl)-Anthranilic Acid  diffusion extracellular to periplasm
   N-(2-Hydroxymethyl-3-Chlorophenyl)-Anthranilic Acid [extracellular space] <-> N-(2-Hydroxymethyl-3-Chlorophenyl)-Anthranilic Acid [periplasm]

1063. Glucuronate transport in via proton symport N-(2-Hydroxymethyl-3-Chlorophenyl)-Anthranilic Acid, periplasmatic
   H+ [periplasm] + N-(2-Hydroxymethyl-3-Chlorophenyl)-Anthranilic Acid [periplasm] -> H+ [cytosol] + N-(2-Hydroxymethyl-3-Chlorophenyl)-Anthranilic Acid [cytosol]

1064. N-(2-Hydroxymethyl-3-Chloro-4-Hydroxyphenyl)-Anthranilic Acid  diffusion extracellular to periplasm
   N-(2-Hydroxymethyl-3-Chloro-4-Hydroxyphenyl)-Anthranilic Acid [extracellular space] <-> N-(2-Hydroxymethyl-3-Chloro-4-Hydroxyphenyl)-Anthranilic Acid [periplasm]

1065. Glucuronate transport in via proton symport N-(2-Hydroxymethyl-3-Chloro-4-Hydroxyphenyl)-Anthranilic Acid, periplasmatic
   H+ [periplasm] + N-(2-Hydroxymethyl-3-Chloro-4-Hydroxyphenyl)-Anthranilic Acid [periplasm] -> H+ [cytosol] + N-(2-Hydroxymethyl-3-Chloro-4-Hydroxyphenyl)-Anthranilic Acid [cytosol]

1066. N-(2-Formyl-3-Chlorophenyl) Anthranilic Acid  diffusion extracellular to periplasm
   N-(2-Formyl-3-Chlorophenyl) Anthranilic Acid [extracellular space] <-> N-(2-Formyl-3-Chlorophenyl) Anthranilic Acid [periplasm]

1067. Glucuronate transport in via proton symport N-(2-Formyl-3-Chlorophenyl) Anthranilic Acid, periplasmatic
   H+ [periplasm] + N-(2-Formyl-3-Chlorophenyl) Anthranilic Acid [periplasm] -> H+ [cytosol] + N-(2-Formyl-3-Chlorophenyl) Anthranilic Acid [cytosol]

1068. Tolfenamic Acid M4A diffusion extracellular to periplasm
   Tolfenamic Acid M4A [extracellular space] <-> Tolfenamic Acid M4A [periplasm]

1069. Glucuronate transport in via proton symport Tolfenamic Acid M4A, periplasmatic
   H+ [periplasm] + Tolfenamic Acid M4A [periplasm] -> H+ [cytosol] + Tolfenamic Acid M4A [cytosol]

1070. N-(2-Methyl-3- Chloro-4-Hydroxyphenyl)-Anthranilic Acid  diffusion extracellular to periplasm
   N-(2-Methyl-3- Chloro-4-Hydroxyphenyl)-Anthranilic Acid [extracellular space] <-> N-(2-Methyl-3- Chloro-4-Hydroxyphenyl)-Anthranilic Acid [periplasm]

1071. Glucuronate transport in via proton symport N-(2-Methyl-3- Chloro-4-Hydroxyphenyl)-Anthranilic Acid, periplasmatic
   H+ [periplasm] + N-(2-Methyl-3- Chloro-4-Hydroxyphenyl)-Anthranilic Acid [periplasm] -> H+ [cytosol] + N-(2-Methyl-3- Chloro-4-Hydroxyphenyl)-Anthranilic Acid [cytosol]

1072. Tolfenamic Acid M5A diffusion extracellular to periplasm
   Tolfenamic Acid M5A [extracellular space] <-> Tolfenamic Acid M5A [periplasm]

1073. Glucuronate transport in via proton symport Tolfenamic Acid M5A, periplasmatic
   H+ [periplasm] + Tolfenamic Acid M5A [periplasm] -> H+ [cytosol] + Tolfenamic Acid M5A [cytosol]

1074. Tolfenamic Acid M5B diffusion extracellular to periplasm
   Tolfenamic Acid M5B [extracellular space] <-> Tolfenamic Acid M5B [periplasm]

1075. Glucuronate transport in via proton symport Tolfenamic Acid M5B, periplasmatic
   H+ [periplasm] + Tolfenamic Acid M5B [periplasm] -> H+ [cytosol] + Tolfenamic Acid M5B [cytosol]

1076. N-(2-Methyl-3-Chloro-5-Hydroxyphenyl)-Anthranilic Acid  diffusion extracellular to periplasm
   N-(2-Methyl-3-Chloro-5-Hydroxyphenyl)-Anthranilic Acid [extracellular space] <-> N-(2-Methyl-3-Chloro-5-Hydroxyphenyl)-Anthranilic Acid [periplasm]

1077. Glucuronate transport in via proton symport N-(2-Methyl-3-Chloro-5-Hydroxyphenyl)-Anthranilic Acid, periplasmatic
   H+ [periplasm] + N-(2-Methyl-3-Chloro-5-Hydroxyphenyl)-Anthranilic Acid [periplasm] -> H+ [cytosol] + N-(2-Methyl-3-Chloro-5-Hydroxyphenyl)-Anthranilic Acid [cytosol]

1078. beta-glucuronidase reaction product export N-(2-Methyl-3-Chloro-5-Hydroxyphenyl)-Anthranilic Acid, periplasmatic
   N-(2-Methyl-3-Chloro-5-Hydroxyphenyl)-Anthranilic Acid [cytosol] -> N-(2-Methyl-3-Chloro-5-Hydroxyphenyl)-Anthranilic Acid [periplasm]

1079. N-(2-Carboxy-3-Chlorophenyl)-Anthranilic Acid  diffusion extracellular to periplasm
   N-(2-Carboxy-3-Chlorophenyl)-Anthranilic Acid [extracellular space] <-> N-(2-Carboxy-3-Chlorophenyl)-Anthranilic Acid [periplasm]

1080. Glucuronate transport in via proton symport N-(2-Carboxy-3-Chlorophenyl)-Anthranilic Acid, periplasmatic
   H+ [periplasm] + N-(2-Carboxy-3-Chlorophenyl)-Anthranilic Acid [periplasm] -> H+ [cytosol] + N-(2-Carboxy-3-Chlorophenyl)-Anthranilic Acid [cytosol]

1081. N-(2-Methyl-3-Chloro-4-Metoxyphenyl)-Anthranilic Acid  diffusion extracellular to periplasm
   N-(2-Methyl-3-Chloro-4-Metoxyphenyl)-Anthranilic Acid [extracellular space] <-> N-(2-Methyl-3-Chloro-4-Metoxyphenyl)-Anthranilic Acid [periplasm]

1082. Glucuronate transport in via proton symport N-(2-Methyl-3-Chloro-4-Metoxyphenyl)-Anthranilic Acid, periplasmatic
   H+ [periplasm] + N-(2-Methyl-3-Chloro-4-Metoxyphenyl)-Anthranilic Acid [periplasm] -> H+ [cytosol] + N-(2-Methyl-3-Chloro-4-Metoxyphenyl)-Anthranilic Acid [cytosol]

1083. beta-glucuronidase reaction product export Tolfenamic Acid, periplasmatic
   Tolfenamic Acid [cytosol] -> Tolfenamic Acid [periplasm]

1084. Tolfenamic Acid diffusion extracellular to periplasm
   Tolfenamic Acid [extracellular space] <-> Tolfenamic Acid [periplasm]

1085. Telmisartan Glucuronide diffusion extracellular to periplasm
   Telmisartan Glucuronide [extracellular space] <-> Telmisartan Glucuronide [periplasm]

1086. Glucuronate transport in via proton symport Telmisartan Glucuronide, periplasmatic
   H+ [periplasm] + Telmisartan Glucuronide [periplasm] -> H+ [cytosol] + Telmisartan Glucuronide [cytosol]

1087. beta-glucuronidase reaction product export Telmisartan, periplasmatic
   Telmisartan [cytosol] -> Telmisartan [periplasm]

1088. Telmisartan diffusion extracellular to periplasm
   Telmisartan [extracellular space] <-> Telmisartan [periplasm]

1089. beta-glucuronidase reaction product export thiomethyl-conjugate-acetaminophen, periplasmatic
   thiomethyl-conjugate-acetaminophen [cytosol] -> thiomethyl-conjugate-acetaminophen [periplasm]

1090. thiomethyl-conjugate-acetaminophen diffusion extracellular to periplasm
   thiomethyl-conjugate-acetaminophen [extracellular space] <-> thiomethyl-conjugate-acetaminophen [periplasm]

1091. Trimethylamine N-oxide diffusion extracellular to periplasm
   Trimethylamine N-oxide [extracellular space] <-> Trimethylamine N-oxide [periplasm]

1092. trimethylamine diffusion extracellular to periplasm
   trimethylamine [extracellular space] <-> trimethylamine [periplasm]

1093. Tolcapone N-Acetyl Amino Glucuronide diffusion extracellular to periplasm
   Tolcapone N-Acetyl Amino Glucuronide [extracellular space] <-> Tolcapone N-Acetyl Amino Glucuronide [periplasm]

1094. Glucuronate transport in via proton symport Tolcapone N-Acetyl Amino Glucuronide, periplasmatic
   H+ [periplasm] + Tolcapone N-Acetyl Amino Glucuronide [periplasm] -> H+ [cytosol] + Tolcapone N-Acetyl Amino Glucuronide [cytosol]

1095. beta-glucuronidase reaction product export Tolcapone N-Acetyl Amino Metabolite, periplasmatic
   Tolcapone N-Acetyl Amino Metabolite [cytosol] -> Tolcapone N-Acetyl Amino Metabolite [periplasm]

1096. Tolcapone N-Acetyl Amino Metabolite diffusion extracellular to periplasm
   Tolcapone N-Acetyl Amino Metabolite [extracellular space] <-> Tolcapone N-Acetyl Amino Metabolite [periplasm]

1097. Tolcapone Amine Glucuronide diffusion extracellular to periplasm
   Tolcapone Amine Glucuronide [extracellular space] <-> Tolcapone Amine Glucuronide [periplasm]

1098. Glucuronate transport in via proton symport Tolcapone Amine Glucuronide, periplasmatic
   H+ [periplasm] + Tolcapone Amine Glucuronide [periplasm] -> H+ [cytosol] + Tolcapone Amine Glucuronide [cytosol]

1099. beta-glucuronidase reaction product export Tolcapone Amine Derivative, periplasmatic
   Tolcapone Amine Derivative [cytosol] -> Tolcapone Amine Derivative [periplasm]

1100. Tolcapone Amine Derivative diffusion extracellular to periplasm
   Tolcapone Amine Derivative [extracellular space] <-> Tolcapone Amine Derivative [periplasm]

1101. Tolcapone 3-Beta-D-Glucuronide diffusion extracellular to periplasm
   Tolcapone 3-Beta-D-Glucuronide [extracellular space] <-> Tolcapone 3-Beta-D-Glucuronide [periplasm]

1102. Glucuronate transport in via proton symport Tolcapone 3-Beta-D-Glucuronide, periplasmatic
   H+ [periplasm] + Tolcapone 3-Beta-D-Glucuronide [periplasm] -> H+ [cytosol] + Tolcapone 3-Beta-D-Glucuronide [cytosol]

1103. beta-glucuronidase reaction product export Tolcapone?Ñ?è, periplasmatic
   Tolcapone [cytosol] -> Tolcapone [periplasm]

1104. Tolcapone?Ñ?è diffusion extracellular to periplasm
   Tolcapone [extracellular space] <-> Tolcapone [periplasm]

1105. beta-glucuronidase reaction product export Tempol Hydroxylamine, periplasmatic
   Tempol Hydroxylamine [cytosol] -> Tempol Hydroxylamine [periplasm]

1106. Tempol Hydroxylamine diffusion extracellular to periplasm
   Tempol Hydroxylamine [extracellular space] <-> Tempol Hydroxylamine [periplasm]

1107. Tempol 1-O-Glucuronide And 4-O-Glucoside diffusion extracellular to periplasm
   Tempol 1-O-Glucuronide And 4-O-Glucoside [extracellular space] <-> Tempol 1-O-Glucuronide And 4-O-Glucoside [periplasm]

1108. Glucuronate transport in via proton symport Tempol 1-O-Glucuronide And 4-O-Glucoside, periplasmatic
   H+ [periplasm] + Tempol 1-O-Glucuronide And 4-O-Glucoside [periplasm] -> H+ [cytosol] + Tempol 1-O-Glucuronide And 4-O-Glucoside [cytosol]

1109. Tempol 4-O-Glucuronide diffusion extracellular to periplasm
   Tempol 4-O-Glucuronide [extracellular space] <-> Tempol 4-O-Glucuronide [periplasm]

1110. Glucuronate transport in via proton symport Tempol 4-O-Glucuronide, periplasmatic
   H+ [periplasm] + Tempol 4-O-Glucuronide [periplasm] -> H+ [cytosol] + Tempol 4-O-Glucuronide [cytosol]

1111. beta-glucuronidase reaction product export Tempol 4-O-Glucoside, periplasmatic
   Tempol 4-O-Glucoside [cytosol] -> Tempol 4-O-Glucoside [periplasm]

1112. Tempol 4-O-Glucoside diffusion extracellular to periplasm
   Tempol 4-O-Glucoside [extracellular space] <-> Tempol 4-O-Glucoside [periplasm]

1113. Trehalose diffusion extracellular to periplasm
   Trehalose [extracellular space] <-> Trehalose [periplasm]

1114. trehalose transport via PEP:Pyr PTS, periplasmatic, EC 2.7.1.69
   Phosphoenolpyruvate [cytosol] + Trehalose [periplasm] -> Pyruvate [cytosol] + alpha,alpha-Trehalose 6-phosphate [cytosol]

1115. L-tryptophan diffusion extracellular to periplasm
   L-tryptophan [extracellular space] <-> L-tryptophan [periplasm]

1116. L-tryptophan reversible transport via proton symport, periplasmatic
   H+ [periplasm] + L-tryptophan [periplasm] <-> H+ [cytosol] + L-tryptophan [cytosol]

1117. thiomethyl-sulphoxide-acetaminophen-glucuronide diffusion extracellular to periplasm
   thiomethyl-sulphoxide-acetaminophen-glucuronide [extracellular space] <-> thiomethyl-sulphoxide-acetaminophen-glucuronide [periplasm]

1118. Glucuronate transport in via proton symport thiomethyl-sulphoxide-acetaminophen-glucuronide, periplasmatic
   H+ [periplasm] + thiomethyl-sulphoxide-acetaminophen-glucuronide [periplasm] -> H+ [cytosol] + thiomethyl-sulphoxide-acetaminophen-glucuronide [cytosol]

1119. thiosulfate(2-) diffusion extracellular to periplasm
   thiosulfate(2-) [extracellular space] <-> thiosulfate(2-) [periplasm]

1120. thiosulfate transport via ABC system, periplasmatic, EC 3.6.3.25
   ATP [cytosol] + H2O [cytosol] + thiosulfate(2-) [periplasm] -> ADP [cytosol] + H+ [cytosol] + phosphate [cytosol] + thiosulfate(2-) [cytosol]

1121. tetradecanoate (n-C14:0) diffusion extracellular to periplasm
   tetradecanoate (n-C14:0) [extracellular space] <-> tetradecanoate (n-C14:0) [periplasm]

1122. Tetradecanoate transport via proton symport, periplasmatic
   H+ [periplasm] + tetradecanoate (n-C14:0) [periplasm] -> H+ [cytosol] + tetradecanoate (n-C14:0) [cytosol]

1123. L-tyrosine diffusion extracellular to periplasm
   L-tyrosine [extracellular space] <-> L-tyrosine [periplasm]

1124. L-tyrosine reversible transport via proton symport, periplasmatic
   H+ [periplasm] + L-tyrosine [periplasm] <-> H+ [cytosol] + L-tyrosine [cytosol]

1125. uracil diffusion extracellular to periplasm
   uracil [extracellular space] <-> uracil [periplasm]

1126. uracil transport in via proton symport, periplasmatic
   H+ [periplasm] + uracil [periplasm] -> H+ [cytosol] + uracil [cytosol]

1127. Uridine diffusion extracellular to periplasm
   Uridine [extracellular space] <-> Uridine [periplasm]

1128. Uridine Transport in via Proton Symport Reversible, periplasmatic
   H+ [periplasm] + Uridine [periplasm] <-> H+ [cytosol] + Uridine [cytosol]

1129. Uridine Transport in via Sodium Symport, periplasmatic
   Sodium [periplasm] + Uridine [periplasm] -> Sodium [cytosol] + Uridine [cytosol]

1130. L-valine diffusion extracellular to periplasm
   L-valine [extracellular space] <-> L-valine [periplasm]

1131. L-valine transport via ABC system, periplasmatic
   ATP [cytosol] + H2O [cytosol] + L-valine [periplasm] -> ADP [cytosol] + H+ [cytosol] + phosphate [cytosol] + L-valine [cytosol]

1132. L-valine reversible transport via proton symport, periplasmatic
   H+ [periplasm] + L-valine [periplasm] <-> H+ [cytosol] + L-valine [cytosol]

1133. Xanthine diffusion extracellular to periplasm
   Xanthine [extracellular space] <-> Xanthine [periplasm]

1134. xanthine transport in via proton symport, periplasmatic
   H+ [periplasm] + Xanthine [periplasm] -> H+ [cytosol] + Xanthine [cytosol]

1135. aldehydo-D-xylose diffusion extracellular to periplasm
   aldehydo-D-xylose [extracellular space] <-> aldehydo-D-xylose [periplasm]

1136. D-xylose transport via ABC system, periplasmatic
   ATP [cytosol] + H2O [cytosol] + aldehydo-D-xylose [periplasm] -> ADP [cytosol] + H+ [cytosol] + phosphate [cytosol] + aldehydo-D-xylose [cytosol]

1137. D-Xylose Reversible Transport, periplasmatic
   aldehydo-D-xylose [periplasm] <-> aldehydo-D-xylose [cytosol]

1138. Zinc diffusion extracellular to periplasm
   Zinc [extracellular space] <-> Zinc [periplasm]

1139. zinc transport via ABC system, periplasmatic, EC 3.6.3.5
   ATP [cytosol] + H2O [cytosol] + Zinc [periplasm] -> ADP [cytosol] + H+ [cytosol] + phosphate [cytosol] + Zinc [cytosol]